Pathway: Monobactam biosynthesis - Polaribacter sp. ALD11
KEGG pathway poa00261
Organism: Polaribacter sp. ALD11 (Prokaryotes > Bacteria > Bacteroidota > Polaribacter)
The steps and any description are KEGG's general ones. This genome's genes are matched to them by orthology.
Only part of this genome's gene assignments is listed here.
Class: Metabolism > Biosynthesis of other secondary metabolites

## Reactions
* L-Aspartate => 4-Phospho-L-aspartate. ATP + L-Aspartate <=> ADP + 4-Phospho-L-aspartate (R00480, EC 2.7.2.4). Catalysed by aspartate kinase: CW731_12530; bifunctional aspartokinase / homoserine dehydrogenase 1: CW731_09030, CW731_13060.
* Sulfate => Adenylyl sulfate. ATP + Sulfate <=> Diphosphate + Adenylyl sulfate (R00529, EC 2.7.7.4). Catalysed by sulfate adenylyltransferase subunit 1: CW731_13090; sulfate adenylyltransferase subunit 2: CW731_13085.
* Pyruvate + L-Aspartate 4-semialdehyde => (2S,4S)-4-Hydroxy-2,3,4,5-tetrahydrodipicolinate. L-Aspartate 4-semialdehyde + Pyruvate <=> (2S,4S)-4-Hydroxy-2,3,4,5-tetrahydrodipicolinate + H2O (R10147, EC 4.3.3.7). Catalysed by 4-hydroxy-tetrahydrodipicolinate synthase: CW731_04990.
* (2S,4S)-4-Hydroxy-2,3,4,5-tetrahydrodipicolinate => 2,3,4,5-Tetrahydrodipicolinate. 2,3,4,5-Tetrahydrodipicolinate + NAD+ + H2O <=> (2S,4S)-4-Hydroxy-2,3,4,5-tetrahydrodipicolinate + NADH + H+ (R04198, EC 1.17.1.8). Catalysed by 4-hydroxy-tetrahydrodipicolinate reductase: dapB (CW731_06720).
* (2S,4S)-4-Hydroxy-2,3,4,5-tetrahydrodipicolinate => 2,3,4,5-Tetrahydrodipicolinate. 2,3,4,5-Tetrahydrodipicolinate + NADP+ + H2O <=> (2S,4S)-4-Hydroxy-2,3,4,5-tetrahydrodipicolinate + NADPH + H+ (R04199, EC 1.17.1.8). Catalysed by 4-hydroxy-tetrahydrodipicolinate reductase: dapB.

## Other genes on the map
* CW731_09790: aspartate-semialdehyde dehydrogenase [K00133; EC 1.2.1.11]
